AGORA2 Helicobacter pylori Hp P 11: Vitamin B6 metabolism
Organism: Helicobacter pylori Hp P 11
12 reactions and 13 genes.
Reactions are grouped by the subsystem they have in other AGORA2 strains.

- D-Erythrose 4-phosphate + H2O + NAD+ <=> 4-Phospho-D-erythronate + 2 H+ + NADH in the cytoplasm. Erythrose 4-phosphate dehydrogenase (EC 1.2.1.72), encoded by 992078.3.1230.peg or 992078.3.1478.peg. MetaNetX MNXR1822.
- 4-Phospho-D-erythronate + NAD+ <=> H+ + NADH + 2-Oxo-3-hydroxy-4-phosphobutanoate in the cytoplasm. Erythronate 4-phosphate (4per) dehydrogenase (EC 1.1.1.290), encoded by 992078.3.128_4.peg or 992078.3.542_4.peg. MetaNetX MNXR4160.
- L-glutamate + 2-Oxo-3-hydroxy-4-phosphobutanoate <=> 2-Oxoglutarate + O-Phospho-4-hydroxy-L-threonine in the cytoplasm. O-Phospho-4-hydroxy-L-threonine:2-oxoglutarate aminotransferase (EC 2.6.1.52), encoded by 992078.3.1037.peg. MetaNetX MNXR32039.
- H2O + O-Phospho-4-hydroxy-L-threonine => 4-Hydroxy-L-threonine + phosphate in the cytoplasm. 4-Hydroxy-L-threonine synthase (EC 4.2.3.1), encoded by WP_001117299.1 or AYS06_RS00635. MetaNetX MNXR239.
- NAD+ + O-Phospho-4-hydroxy-L-threonine <=> 2-Amino-3-oxo-4-phosphonooxybutyrate + H+ + NADH in the cytoplasm. NAD-dependent threonine 4-phosphate dehydrogenase (EC 1.1.1.262), encoded by 992078.3.19_6.peg. MetaNetX MNXR85368.
- 2-Amino-3-oxo-4-phosphonooxybutyrate + H+ => 3-Amino-2-oxopropyl phosphate + CO2 in the cytoplasm. 4-hydroxythreonine-4-phosphate dehydrogenase (EC 1.1.1.262), encoded by WP_001074993.1 or AYS06_RS00105. MetaNetX MNXR85587.
- 3-Amino-2-oxopropyl phosphate + 1-deoxy-D-xylulose 5-phosphate => 2 H2O + H+ + Pyridoxine 5-phosphate + phosphate in the cytoplasm. pyridoxine 5-phosphate synthase (EC 2.6.99.2), encoded by 992078.3.18.peg. MetaNetX MNXR8716.
- NAD+ + O-Phospho-4-hydroxy-L-threonine <=> 3-Amino-2-oxopropyl phosphate + CO2 + NADH in the cytoplasm. 4-(phosphonooxy)threonine:NAD oxidoreductase, encoded by WP_001074993.1 or AYS06_RS00105.
- Glyceraldehyde 3-phosphate + L-glutamine + D-ribulose 5-phosphate(2-) => L-glutamate + 3 H2O + H+ + phosphate + Pyridoxal 5-phosphate in the cytoplasm. Pyridoxine biosynthesis glutamine amidotransferase (EC 2.4.2.-), no gene assigned. MetaNetX MNXR79873.
- ATP + Pyridoxamine => ADP + H+ + Pyridoxamine 5-phosphate in the cytoplasm. Pyridoxamine Kinase (EC 2.7.1.35), encoded by AYS06_RS02190 or WP_000261730.1. Rhea 25107; KEGG R02493; MetaNetX MNXR103357.
- ATP + Pyridoxal => ADP + H+ + Pyridoxal 5-phosphate in the cytoplasm. Pyridoxal Kinase (EC 2.7.1.35), encoded by AYS06_RS02190 or WP_000261730.1. Rhea 10227; KEGG R00174; MetaNetX MNXR103361.
- ATP + Pyridoxine => ADP + H+ + Pyridoxine 5-phosphate in the cytoplasm. Pyridoxine Kinase (EC 2.7.1.35), encoded by WP_000261730.1 or AYS06_RS02190. Rhea 25111; KEGG R01909; MetaNetX MNXR103362.